TCA Cycle in Bdellovibrio bacteriovorus HD100
Subsystem of Bdellovibrio bacteriovorus HD100 SEED model (ModelSEED/ProjectNotebooks), a genome-scale metabolic model of Bdellovibrio bacteriovorus HD100. It holds 13 reactions and 14 genes.

1. (S)-Malate hydro-lyase (rxn00799), EC 4.2.1.2
   L-Malate <=> H2O + Fumarate  (cytosol)
   Genes: peg.1189 or peg.1968

2. Succinate:(acceptor) oxidoreductase (rxn00288), EC 1.3.99.1
   FAD + Succinate <=> Fumarate + FADH2  (cytosol)
   Genes: peg.23 and peg.24

3. Citrate oxaloacetate-lyase ((pro-3S)-CH2COO- -> acetyl-CoA) (rxn00256), EC 2.3.3.1
   H2O + Acetyl-CoA + Oxaloacetate => CoA + H+ + Citrate  (cytosol)
   Genes: peg.2290 or peg.510

4. citrate hydro-lyase (rxn00973), EC 4.2.1.3
   Citrate <=> Isocitrate  (cytosol)
   Genes: peg.2914

5. Isocitrate:NADP+ oxidoreductase (decarboxylating) (rxn01387), EC 1.1.1.42
   NADP + Isocitrate <=> NADPH + H+ + Oxalosuccinate  (cytosol)
   Genes: peg.3407

6. Oxalosuccinate:NADP+ oxidoreductase (decarboxylating) (rxn00199), EC 1.1.1.42
   H+ + Oxalosuccinate => CO2 + 2-Oxoglutarate  (cytosol)
   Genes: peg.3407

7. 2-Oxoglutarate:Thiamin diphosphate 2-oxidoreductase(decarboxylating (rxn00441), EC 1.2.4.2
   2-Oxoglutarate + TPP + H+ => CO2 + 3-Carboxy-1-hydroxypropyl-ThPP  (cytosol)
   Genes: peg.2497

8. 3-Carboxy-1-hydroxypropyl-ThPP:lipoamde (rxn02376), EC 1.2.4.2
   Lipoamide + 3-Carboxy-1-hydroxypropyl-ThPP <=> TPP + S-Succinyldihydrolipoamide  (cytosol)
   Genes: peg.2497

9. succinyl-CoA:enzyme N6-(dihydrolipoyl)lysine S-succinyltransferase (rxn01872), EC 2.3.1.61
   Succinyl-CoA + Dihydrolipoamide <=> CoA + S-Succinyldihydrolipoamide  (cytosol)
   Genes: peg.2498

10. isocitrate hydro-lyase (rxn01388), EC 4.2.1.3
   Isocitrate <=> H2O + cis-Aconitate  (cytosol)
   Genes: peg.2914

11. citrate hydro-lyase (rxn00974), EC 4.2.1.3
   Citrate <=> H2O + cis-Aconitate  (cytosol)
   Genes: peg.2914

12. Isocitrate:NAD+ oxidoreductase (decarboxylating) (rxn00505), EC 1.1.1.41
   NAD + Isocitrate => NADH + CO2 + 2-Oxoglutarate  (cytosol)
   Genes: peg.1138

13. Succinate:CoA ligase (ADP-forming) (rxn00285), EC 6.2.1.5
   ATP + CoA + Succinate <=> ADP + Phosphate + Succinyl-CoA  (cytosol)
   Genes: (peg.3487 and peg.3488) or peg.814

Genes: peg.3407, peg.2914, peg.1138, peg.1189, peg.1968, peg.2290, peg.510, peg.3487, peg.3488, peg.814, peg.23, peg.24, peg.2498, peg.2497